A KEGG organism pathway
Organism: Wallemia mellicola (Eukaryotes > Fungi > Basidiomycetes > Wallemiomycetes)
Genes are placed on KEGG's reference pathway by orthology. The organism may not use every step.
Only part of this genome's gene assignments is listed here. (part 5 of 7)

## Further reactions
- CDP-ethanolamine <=> Phosphatidylethanolamine. CDP-ethanolamine + 1,2-Diacyl-sn-glycerol <=> CMP + Phosphatidylethanolamine (R02057, EC 2.7.8.1). Catalysed by ethanolaminephosphotransferase: WALSEDRAFT_69127.
- L-Glutamate 5-semialdehyde <=> L-Glutamate. L-Glutamate 5-semialdehyde + NADP+ + H2O <=> L-Glutamate + NADPH + H+ (R13148, EC 1.2.1.88). Catalysed by 1-pyrroline-5-carboxylate dehydrogenase: WALSEDRAFT_18398.
- myo-Inositol <=> D-Glucuronate. myo-Inositol + Oxygen <=> D-Glucuronate + H2O (R01184, EC 1.13.99.1). Catalysed by inositol oxygenase: WALSEDRAFT_60555.
- O-Acetyl-L-serine + Hydrogen sulfide <=> L-Cysteine. O-Acetyl-L-serine + Hydrogen sulfide <=> L-Cysteine + Acetate (R00897, EC 2.5.1.47). Catalysed by cysteine synthase: WALSEDRAFT_55113, WALSEDRAFT_69075.
- N-Acylsphingosine <=> Glucosylceramide. UDP-glucose + N-Acylsphingosine <=> UDP + Glucosylceramide (R01497, EC 2.4.1.80). Catalysed by ceramide glucosyltransferase: WALSEDRAFT_37085.
- D-Glucose 1-phosphate <=> D-Glucose 6-phosphate (R08639, EC 5.4.2.2). Catalysed by phosphoglucomutase: WALSEDRAFT_33937.
- Hexadecanoic acid <=> Palmitoyl-CoA. ATP + Hexadecanoic acid + CoA <=> AMP + Palmitoyl-CoA + Diphosphate (R01280, EC 6.2.1.3). Catalysed by long-chain-fatty-acid---CoA ligase: WALSEDRAFT_33198, WALSEDRAFT_50428.
- Ubiquinone + NADH + H+ => Ubiquinol + NAD+. Ubiquinone + NADH + H+ + 4 H+ <=> Ubiquinol + NAD+ + 4 H+ (R11945, EC 7.1.1.2). Catalysed by NADH dehydrogenase (ubiquinone) Fe-S protein 1: WALSEDRAFT_32031; NADH dehydrogenase (ubiquinone) Fe-S protein 2: WALSEDRAFT_33711; NADH dehydrogenase (ubiquinone) Fe-S protein 3: WALSEDRAFT_60930; NADH dehydrogenase (ubiquinone) Fe-S protein 7: WALSEDRAFT_32797; NADH dehydrogenase (ubiquinone) Fe-S protein 8: WALSEDRAFT_59086; NADH dehydrogenase (ubiquinone) flavoprotein 1: WALSEDRAFT_33799; NADH dehydrogenase (ubiquinone) flavoprotein 2: WALSEDRAFT_44872.
- Ubiquinone + Succinate <=> Ubiquinol + Fumarate (R13223, EC 1.3.5.1). Catalysed by succinate dehydrogenase (ubiquinone) flavoprotein subunit: WALSEDRAFT_31108; succinate dehydrogenase (ubiquinone) iron-sulfur subunit: WALSEDRAFT_20618.
- D-Ribose 5-phosphate <=> 5-Phospho-alpha-D-ribose 1-diphosphate. ATP + D-Ribose 5-phosphate <=> AMP + 5-Phospho-alpha-D-ribose 1-diphosphate (R01049, EC 2.7.6.1). Catalysed by ribose-phosphate pyrophosphokinase: WALSEDRAFT_43822, WALSEDRAFT_59546.
- (Glc)3 (GlcNAc)2 (Man)9 (PP-Dol)1 + Protein asparagine <=> Dolichyl diphosphate + (Glc)3 (GlcNAc)2 (Man)9 (Asn)1. Protein asparagine + G00008 <=> Dolichyl diphosphate + G00009 (R05976, EC 2.4.99.18). Catalysed by dolichyl-diphosphooligosaccharide---protein glycosyltransferase: WALSEDRAFT_60231; dolichyl-diphosphooligosaccharide---protein glycosyltransferase subunit DAD1/OST2: WALSEDRAFT_38152; dolichyl-diphosphooligosaccharide---protein glycosyltransferase subunit DDOST/WBP1: WALSEDRAFT_43536.
- ADP + Orthophosphate <=> ATP + H2O. ATP + H2O <=> ADP + Orthophosphate (R00086, EC 3.6.1.5). Catalysed by Golgi apyrase: WALSEDRAFT_66984.
- D-Ribose 5-phosphate + D-Glyceraldehyde 3-phosphate + L-Glutamine <=> Pyridoxal phosphate. D-Ribose 5-phosphate + D-Glyceraldehyde 3-phosphate + L-Glutamine <=> Pyridoxal phosphate + L-Glutamate + 3 H2O + Orthophosphate (R10089, EC 4.3.3.6). Catalysed by pyridoxal 5'-phosphate synthase pdxS subunit: WALSEDRAFT_34047; pyridoxal 5'-phosphate synthase pdxT subunit: WALSEDRAFT_17094.
- 2-Oxoadipate <=> Glutaryl-CoA. 2-Oxoadipate + CoA + NAD+ <=> Glutaryl-CoA + CO2 + NADH + H+ (R01933, EC 1.2.1.-). Catalysed by dihydrolipoyl dehydrogenase: WALSEDRAFT_52848; 2-oxoglutarate dehydrogenase E2 component (dihydrolipoamide succinyltransferase): WALSEDRAFT_61157.
- 3-Dehydroshikimate <=> 3,4-Dihydroxybenzoate. 3-Dehydroshikimate <=> 3,4-Dihydroxybenzoate + H2O (R01627, EC 4.2.1.118). Catalysed by 3-dehydroshikimate dehydratase: WALSEDRAFT_57615.
- N5-Acetyl-N5-hydroxy-L-ornithine <=> Ferricrocin. 3 N5-Acetyl-N5-hydroxy-L-ornithine + 2 Glycine + L-Serine <=> Ferricrocin (R13750). Catalysed by ferricrocin synthase: WALSEDRAFT_42211.
- Octanoic acid <=> [Lipoyl-carrier protein E2]-N6-octanoyl-L-lysine. ATP + Octanoic acid + Lipoyl-carrier protein E2 <=> [Lipoyl-carrier protein E2]-N6-octanoyl-L-lysine + AMP + Diphosphate (R12429, EC 6.3.1.20). Catalysed by lipoate---protein ligase: WALSEDRAFT_60887.
- Hexadecanoic acid <=> Palmitoyl-CoA. Palmitoyl-CoA + H2O <=> CoA + Hexadecanoic acid (R01274, EC 3.1.2.22). Catalysed by palmitoyl-protein thioesterase: WALSEDRAFT_70006.
- Retinol <=> Retinal. Retinol + NAD+ <=> Retinal + NADH + H+ (R02124, EC 1.1.1.1). Catalysed by S-(hydroxymethyl)glutathione dehydrogenase / alcohol dehydrogenase: WALSEDRAFT_61422.
- Acetoacetyl-CoA <=> Acetoacetate. Succinyl-CoA + Acetoacetate <=> Succinate + Acetoacetyl-CoA (R00410, EC 2.8.3.5). Catalysed by 3-oxoacid CoA-transferase: WALSEDRAFT_39070.
- Episterol <=> 5,7,24(28)-Ergostatrienol. Episterol + 2 Ferrocytochrome b5 + Oxygen + 2 H+ <=> 5,7,24(28)-Ergostatrienol + 2 Ferricytochrome b5 + 2 H2O (R07505). Catalysed by Delta7-sterol 5-desaturase: WALSEDRAFT_61115.
- Carnosine <=> beta-Alanyl-N(pi)-methyl-L-histidine. S-Adenosyl-L-methionine + Carnosine <=> S-Adenosyl-L-homocysteine + beta-Alanyl-N(pi)-methyl-L-histidine (R02144, EC 2.1.1.22). Catalysed by carnosine N-methyltransferase: WALSEDRAFT_59442.
- 3-Oxopropanoate <=> beta-Alanine. beta-Alanine + 2-Oxoglutarate <=> 3-Oxopropanoate + L-Glutamate (R00908, EC 2.6.1.19). Catalysed by 4-aminobutyrate aminotransferase: WALSEDRAFT_33779, WALSEDRAFT_59625; 4-aminobutyrate aminotransferase / (S)-3-amino-2-methylpropionate transaminase: WALSEDRAFT_32728.
- Propanoyl-CoA <=> 2-Methylacetoacetyl-CoA. Propanoyl-CoA + Acetyl-CoA <=> CoA + 2-Methylacetoacetyl-CoA (R00927, EC 2.3.1.16). Catalysed by acetyl-CoA acyltransferase 1: WALSEDRAFT_30751.
- L-Glutamate <=> L-Glutamine. L-Glutamine + H2O <=> L-Glutamate + Ammonia (R00256, EC 6.3.5.5). Catalysed by carbamoyl-phosphate synthase large subunit: WALSEDRAFT_60440; carbamoyl-phosphate synthase small subunit: WALSEDRAFT_39995; carbamoyl-phosphate synthase / aspartate carbamoyltransferase: WALSEDRAFT_31765.
- 2-Oxoglutaramate <=> 2-Oxoglutarate. 2-Oxoglutaramate + H2O <=> 2-Oxoglutarate + Ammonia (R00269, EC 3.5.1.3). Catalysed by omega-amidase: WALSEDRAFT_17476.
- L-Glutamate <=> (S)-1-Pyrroline-5-carboxylate. (S)-1-Pyrroline-5-carboxylate + NAD+ + 2 H2O <=> L-Glutamate + NADH + H+ (R00707, EC 1.2.1.88). Catalysed by 1-pyrroline-5-carboxylate dehydrogenase: WALSEDRAFT_18398.
- 2-Oxoglutarate <=> L-Glutamate. L-Glutamate + NAD+ + H2O <=> 2-Oxoglutarate + Ammonia + NADH + H+ (R00243, EC 1.4.1.2). Catalysed by glutamate dehydrogenase: WALSEDRAFT_66222.
- Glycine + 2-Oxoglutarate <=> Glyoxylate + L-Glutamate. Glycine + H2O + Oxygen <=> Glyoxylate + Ammonia + Hydrogen peroxide (R00366, EC 1.4.3.3). Catalysed by D-amino-acid oxidase: WALSEDRAFT_59073.
- Glyoxylate <=> Glycolate. Glycolate + NADP+ <=> Glyoxylate + NADPH + H+ (R00465, EC 1.1.1.79). Catalysed by glyoxylate/hydroxypyruvate reductase: WALSEDRAFT_60295.
- Glyoxylate <=> (4R)-4-Hydroxy-2-oxoglutarate. (4R)-4-Hydroxy-2-oxoglutarate <=> Pyruvate + Glyoxylate (R00471, EC 4.1.3.16). Catalysed by 4-hydroxy-2-oxoglutarate aldolase: WALSEDRAFT_29927, WALSEDRAFT_61673.
- (4R)-4-Hydroxy-2-oxoglutarate <=> L-erythro-4-Hydroxyglutamate. L-erythro-4-Hydroxyglutamate + 2-Oxoglutarate <=> (4R)-4-Hydroxy-2-oxoglutarate + L-Glutamate (R05052, EC 2.6.1.1). Catalysed by aspartate aminotransferase, cytoplasmic: WALSEDRAFT_33463.
- L-erythro-4-Hydroxyglutamate <=> L-1-Pyrroline-3-hydroxy-5-carboxylate. L-1-Pyrroline-3-hydroxy-5-carboxylate + NAD+ + 2 H2O <=> L-erythro-4-Hydroxyglutamate + NADH + H+ (R04444, EC 1.2.1.88). Catalysed by 1-pyrroline-5-carboxylate dehydrogenase: WALSEDRAFT_18398.
- L-erythro-4-Hydroxyglutamate <=> L-1-Pyrroline-3-hydroxy-5-carboxylate. L-1-Pyrroline-3-hydroxy-5-carboxylate + NADP+ + 2 H2O <=> L-erythro-4-Hydroxyglutamate + NADPH + H+ (R04445, EC 1.2.1.88). Catalysed by 1-pyrroline-5-carboxylate dehydrogenase: WALSEDRAFT_18398.
- L-erythro-4-Hydroxyglutamate <=> L-4-Hydroxyglutamate semialdehyde. L-erythro-4-Hydroxyglutamate + NADH + H+ <=> L-4-Hydroxyglutamate semialdehyde + NAD+ + H2O (R05051, EC 1.2.1.88). Catalysed by 1-pyrroline-5-carboxylate dehydrogenase: WALSEDRAFT_18398.
- L-Serine + Glyoxylate <=> Glycine + Hydroxypyruvate. L-Serine + Pyruvate <=> Hydroxypyruvate + L-Alanine (R00585, EC 2.6.1.51). Catalysed by alanine-glyoxylate transaminase / serine-glyoxylate transaminase / serine-pyruvate transaminase: WALSEDRAFT_26864.
- Pyridoxine <=> Pyridoxine phosphate. ATP + Pyridoxine <=> ADP + Pyridoxine phosphate (R01909, EC 2.7.1.35). Catalysed by pyridoxine kinase: WALSEDRAFT_60256.
- Pyridoxine <=> Pyridoxine phosphate. Pyridoxine + Orthophosphate <=> Pyridoxine phosphate + H2O (R01911, EC 3.1.3.74). Catalysed by pyridoxal phosphate phosphatase PHOSPHO2: WALSEDRAFT_61522.
- Glycine <=> L-Threonine. L-Threonine <=> Glycine + Acetaldehyde (R00751, EC 4.1.2.48). Catalysed by threonine aldolase: WALSEDRAFT_30682, WALSEDRAFT_30873, WALSEDRAFT_64384.
- Pyruvate <=> (S)-Lactate. (S)-Lactate + 2 Ferricytochrome c <=> Pyruvate + 2 Ferrocytochrome c + 2 H+ (R00196, EC 1.1.2.3). Catalysed by L-lactate dehydrogenase (cytochrome): WALSEDRAFT_32657, WALSEDRAFT_48773.
- Acetate <=> Acetyl adenylate. ATP + Acetate <=> Diphosphate + Acetyl adenylate (R00316, EC 6.2.1.1). Catalysed by acetyl-CoA synthetase: WALSEDRAFT_16000.
- Acetyl adenylate <=> Acetyl-CoA. Acetyl adenylate + CoA <=> AMP + Acetyl-CoA (R00236, EC 6.2.1.1). Catalysed by acetyl-CoA synthetase: WALSEDRAFT_16000.
- Acetaldehyde <=> Acetate. Acetaldehyde + NAD+ + H2O <=> Acetate + NADH + H+ (R00710, EC 1.2.1.3). Catalysed by aldehyde dehydrogenase (NAD+): WALSEDRAFT_31145, WALSEDRAFT_46613, WALSEDRAFT_54711.
- Pyruvate <=> (R)-Lactate. (R)-Lactate + 2 Ferricytochrome c <=> Pyruvate + 2 Ferrocytochrome c + 2 H+ (R00197, EC 1.1.2.4). Catalysed by D-lactate dehydrogenase (cytochrome): WALSEDRAFT_59761.
- Pyruvate <=> Acetyl-CoA. Pyruvate + CoA + NAD+ <=> Acetyl-CoA + CO2 + NADH + H+ (R00209, EC 1.2.1.104). Catalysed by pyruvate dehydrogenase E1 component subunit alpha: WALSEDRAFT_34037; pyruvate dehydrogenase E1 component subunit beta: WALSEDRAFT_55539; dihydrolipoyl dehydrogenase: WALSEDRAFT_52848; pyruvate dehydrogenase E2 component (dihydrolipoyllysine-residue acetyltransferase): WALSEDRAFT_59671.
- Pyruvate <=> L-Cysteine. L-Cysteine + H2O <=> Hydrogen sulfide + Pyruvate + Ammonia (R00782, EC 4.4.1.1). Catalysed by cystathionine gamma-lyase: WALSEDRAFT_15726.
- L-Cystine <=> Thiocysteine. L-Cystine + H2O <=> Pyruvate + Ammonia + Thiocysteine (R02408, EC 4.4.1.1). Catalysed by cystathionine gamma-lyase: WALSEDRAFT_15726.
- L-Cysteate <=> 3-Sulfopyruvate. L-Cysteate + 2-Oxoglutarate <=> 3-Sulfopyruvate + L-Glutamate (R02433, EC 2.6.1.1). Catalysed by aspartate aminotransferase, cytoplasmic: WALSEDRAFT_33463.
- Pyruvate <=> Mercaptopyruvate. Mercaptopyruvate + Thioredoxin <=> Hydrogen sulfide + Pyruvate + Thioredoxin disulfide (R03105, EC 2.8.1.2). Catalysed by thiosulfate/3-mercaptopyruvate sulfurtransferase: WALSEDRAFT_58961, WALSEDRAFT_61490.
- 3-Sulfinylpyruvate <=> 3-Sulfino-L-alanine. 3-Sulfino-L-alanine + 2-Oxoglutarate <=> 3-Sulfinylpyruvate + L-Glutamate (R02619, EC 2.6.1.1). Catalysed by aspartate aminotransferase, cytoplasmic: WALSEDRAFT_33463.
- L-Cysteine + [Enzyme]-cysteine <=> [Enzyme]-S-sulfanylcysteine. [Enzyme]-cysteine + L-Cysteine <=> [Enzyme]-S-sulfanylcysteine + L-Alanine (R07460, EC 2.8.1.7). Catalysed by cysteine desulfurase: WALSEDRAFT_51633.
- 3-Sulfino-L-alanine <=> Hypotaurine. 3-Sulfino-L-alanine <=> Hypotaurine + CO2 (R02466, EC 4.1.1.15). Catalysed by glutamate decarboxylase: WALSEDRAFT_60298.
- Taurine <=> L-Cysteate. L-Cysteate <=> Taurine + CO2 (R01682, EC 4.1.1.15). Catalysed by glutamate decarboxylase: WALSEDRAFT_60298.
- Pyruvate <=> (R)-Lactate. Pyruvate + (R)-2-Hydroxyglutarate <=> (R)-Lactate + 2-Oxoglutarate (R11593, EC 1.1.99.40). Catalysed by (R)-2-hydroxyglutarate---pyruvate transhydrogenase: WALSEDRAFT_58973.
- Mercaptopyruvate <=> L-Cysteine. L-Cysteine + 2-Oxoglutarate <=> Mercaptopyruvate + Glutamate (R00896, EC 2.6.1.1). Catalysed by aspartate aminotransferase, cytoplasmic: WALSEDRAFT_33463.
- Phosphoenolpyruvate <=> Pyruvate. Nucleoside triphosphate + Pyruvate <=> NDP + Phosphoenolpyruvate (R02320, EC 2.7.1.40). Catalysed by pyruvate kinase: WALSEDRAFT_60282.
- Glyoxylate <=> Glycolate. Glycolate + NAD+ <=> Glyoxylate + NADH + H+ (R00717, EC 1.1.1.26). Catalysed by glyoxylate reductase: WALSEDRAFT_59639.
- 2-Oxoglutarate <=> Succinyl-CoA. 2-Oxoglutarate + CoA + NAD+ <=> Succinyl-CoA + CO2 + NADH + H+ (R08549, EC 1.2.1.105). Catalysed by 2-oxoglutarate dehydrogenase E1 component: WALSEDRAFT_14640, WALSEDRAFT_22107; dihydrolipoyl dehydrogenase: WALSEDRAFT_52848; 2-oxoglutarate dehydrogenase E2 component (dihydrolipoamide succinyltransferase): WALSEDRAFT_61157.
- trans,trans-Farnesyl diphosphate <=> Squalene. 2 trans,trans-Farnesyl diphosphate + NADPH + H+ <=> Squalene + 2 Diphosphate + NADP+ (R06223, EC 2.5.1.21). Catalysed by farnesyl-diphosphate farnesyltransferase: WALSEDRAFT_48978.
- Lanosterol <=> 4,4-Dimethyl-5alpha-cholesta-8,14,24-trien-3beta-ol. Lanosterol + 6 Reduced ferredoxin + 6 H+ + 3 Oxygen <=> 4,4-Dimethyl-5alpha-cholesta-8,14,24-trien-3beta-ol + Formate + 6 Oxidized ferredoxin + 4 H2O (R12323, EC 1.14.15.36). Catalysed by sterol 14alpha-demethylase: WALSEDRAFT_40560, WALSEDRAFT_59084.
- 2-Methylpropanoyl-CoA <=> 2-Methylprop-2-enoyl-CoA. 2-Methylpropanoyl-CoA + Acceptor <=> 2-Methylprop-2-enoyl-CoA + Reduced acceptor (R02661, EC 1.3.8.5). Catalysed by short-chain 2-methylacyl-CoA dehydrogenase: WALSEDRAFT_31958.
- (S)-3-Hydroxyisobutyryl-CoA <=> (S)-3-Hydroxyisobutyrate. (S)-3-Hydroxyisobutyryl-CoA + H2O <=> CoA + (S)-3-Hydroxyisobutyrate (R05064, EC 3.1.2.4). Catalysed by 3-hydroxyisobutyryl-CoA hydrolase: WALSEDRAFT_31449.
- (S)-Methylmalonate semialdehyde <=> Propanoyl-CoA. (S)-Methylmalonate semialdehyde + CoA + NAD+ <=> Propanoyl-CoA + CO2 + NADH + H+ (R00935, EC 1.2.1.27). Catalysed by malonate-semialdehyde dehydrogenase (acetylating) / methylmalonate-semialdehyde dehydrogenase: WALSEDRAFT_38232.
- (S)-Methylmalonate semialdehyde <=> Methylmalonate. (S)-Methylmalonate semialdehyde + NAD+ + H2O <=> Methylmalonate + NADH + H+ (R03869, EC 1.2.1.3). Catalysed by aldehyde dehydrogenase (NAD+): WALSEDRAFT_31145, WALSEDRAFT_46613, WALSEDRAFT_54711.
- (S)-Methylmalonate semialdehyde <=> L-3-Aminoisobutanoate. L-3-Aminoisobutanoate + 2-Oxoglutarate <=> (S)-Methylmalonate semialdehyde + L-Glutamate (R04188, EC 2.6.1.22). Catalysed by 4-aminobutyrate aminotransferase / (S)-3-amino-2-methylpropionate transaminase: WALSEDRAFT_32728.
- Phosphatidylcholine <=> Phosphatidate. Phosphatidylcholine + H2O <=> Phosphatidate + Choline (R01310, EC 3.1.4.4). Catalysed by phospholipase D1/2: WALSEDRAFT_60824.
- 3-Fumarylpyruvate <=> Fumarate + Pyruvate. 3-Fumarylpyruvate + H2O <=> Fumarate + Pyruvate (R01085, EC 3.7.1.5). Catalysed by acylpyruvate hydrolase: WALSEDRAFT_60687.
- L-Phenylalanine <=> Phenethylamine. L-Phenylalanine <=> Phenethylamine + CO2 (R00699, EC 4.1.1.28). Catalysed by aromatic-L-amino-acid/L-tryptophan decarboxylase: WALSEDRAFT_60297.
- L-Tyrosine + 3,4-Dihydroxy-L-phenylalanine <=> Dopaquinone. 3,4-Dihydroxy-L-phenylalanine + L-Tyrosine + Oxygen <=> Dopaquinone + 3,4-Dihydroxy-L-phenylalanine + H2O (R02078, EC 1.14.18.1). Catalysed by tyrosinase: WALSEDRAFT_31846, WALSEDRAFT_33078, WALSEDRAFT_33098, WALSEDRAFT_51377.
- Mandelonitrile <=> Prunasin. Prunasin + H2O <=> Mandelonitrile + D-Glucose (R02558, EC 3.2.1.21). Catalysed by beta-glucosidase: WALSEDRAFT_21012, WALSEDRAFT_36704, WALSEDRAFT_59972, WALSEDRAFT_61368.
- Prunasin <=> Amygdalin. Prunasin + D-Glucose <=> Amygdalin + H2O (R02985, EC 3.2.1.21). Catalysed by beta-glucosidase: WALSEDRAFT_21012, WALSEDRAFT_36704, WALSEDRAFT_59972, WALSEDRAFT_61368.
- Caffeate <=> Caffeoyl-CoA. ATP + Caffeate + CoA <=> AMP + Diphosphate + Caffeoyl-CoA (R01943, EC 6.2.1.12). Catalysed by 4-coumarate--CoA ligase: WALSEDRAFT_28550.
- Quercetin <=> Isoquercitrin. Isoquercitrin + H2O <=> Quercetin + beta-D-Glucose (R13065, EC 3.2.1.21). Catalysed by beta-glucosidase: WALSEDRAFT_21012, WALSEDRAFT_36704, WALSEDRAFT_59972, WALSEDRAFT_61368.
- Ferulate <=> Feruloyl-CoA. ATP + Ferulate + CoA <=> AMP + Diphosphate + Feruloyl-CoA (R02194, EC 6.2.1.12). Catalysed by 4-coumarate--CoA ligase: WALSEDRAFT_28550.
- Sinapate <=> Sinapoyl-CoA. ATP + Sinapate + CoA <=> AMP + Diphosphate + Sinapoyl-CoA (R02221, EC 6.2.1.12). Catalysed by 4-coumarate--CoA ligase: WALSEDRAFT_28550.
- 5-Hydroxyferulic acid <=> 5-Hydroxyferuloyl-CoA. 5-Hydroxyferulic acid + CoA + ATP <=> 5-Hydroxyferuloyl-CoA + AMP + Diphosphate (R06583, EC 6.2.1.12). Catalysed by 4-coumarate--CoA ligase: WALSEDRAFT_28550.
- D-Ribulose 5-phosphate <=> D-Ribulose. ATP + D-Ribulose <=> ADP + D-Ribulose 5-phosphate (R01526, EC 2.7.1.47). Catalysed by D-ribulokinase: WALSEDRAFT_61357.
- GMP <=> GDP. GDP + H2O <=> GMP + Orthophosphate (R00328, EC 3.6.1.5). Catalysed by Golgi apyrase: WALSEDRAFT_66984.
- GDP <=> GTP. GTP + H2O <=> GDP + Orthophosphate (R00335, EC 3.6.1.5). Catalysed by Golgi apyrase: WALSEDRAFT_66984.
- Guanosine 3'-diphosphate 5'-triphosphate <=> Guanosine 3',5'-bis(diphosphate). Guanosine 3'-diphosphate 5'-triphosphate + H2O <=> Guanosine 3',5'-bis(diphosphate) + Orthophosphate (R03409, EC 3.6.1.11). Catalysed by exopolyphosphatase: WALSEDRAFT_56750, WALSEDRAFT_68149.
- Guanosine 3',5'-bis(diphosphate) <=> GDP. Guanosine 3',5'-bis(diphosphate) + H2O <=> GDP + Diphosphate (R00336, EC 3.1.7.2). Catalysed by guanosine-3',5'-bis(diphosphate) 3'-pyrophosphohydrolase: WALSEDRAFT_69206.
- GDP <=> GTP. GTP + Pyruvate <=> GDP + Phosphoenolpyruvate (R00430, EC 2.7.1.40). Catalysed by pyruvate kinase: WALSEDRAFT_60282.
- GTP <=> 3',5'-Cyclic GMP. GTP <=> 3',5'-Cyclic GMP + Diphosphate (R00434, EC 4.6.1.1). Catalysed by adenylate cyclase: WALSEDRAFT_43426.
- Xanthosine <=> Xanthine. Xanthosine + Orthophosphate <=> Xanthine + alpha-D-Ribose 1-phosphate (R02297, EC 2.4.2.1). Catalysed by purine-nucleoside phosphorylase: WALSEDRAFT_65587.
- dGTP <=> dGMP. dGTP + H2O <=> dGMP + Diphosphate (R01855, EC 3.6.1.-). Catalysed by XTP/dITP diphosphohydrolase: WALSEDRAFT_60127.
- Deoxyguanosine <=> dGMP. dGMP + H2O <=> Deoxyguanosine + Orthophosphate (R01968, EC 3.1.3.89). Catalysed by 5'-deoxynucleotidase: WALSEDRAFT_15985.
- Deoxyguanosine <=> Guanine. Deoxyguanosine + Orthophosphate <=> Guanine + 2-Deoxy-D-ribose 1-phosphate (R01969, EC 2.4.2.1). Catalysed by purine-nucleoside phosphorylase: WALSEDRAFT_65587.
- Dihydrofolate <=> Folate. Dihydrofolate + NAD+ <=> Folate + NADH + H+ (R02235, EC 1.5.1.3). Catalysed by dihydrofolate reductase: WALSEDRAFT_18824.
- Folate <=> Tetrahydrofolate. Tetrahydrofolate + 2 NAD+ <=> Folate + 2 NADH + 2 H+ (R00937, EC 1.5.1.3). Catalysed by dihydrofolate reductase: WALSEDRAFT_18824.
- Tetrahydrofolate <=> 10-Formyltetrahydrofolate. 10-Formyltetrahydrofolate + H2O <=> Formate + Tetrahydrofolate (R00944, EC 3.5.1.10). Catalysed by formyltetrahydrofolate deformylase: WALSEDRAFT_59946.
- 5,10-Methylenetetrahydrofolate <=> 5-Methyltetrahydrofolate. 5-Methyltetrahydrofolate + NADP+ <=> 5,10-Methylenetetrahydrofolate + NADPH + H+ (R01224, EC 1.5.1.53). Catalysed by methylenetetrahydrofolate reductase (NADPH): WALSEDRAFT_37442, WALSEDRAFT_66783.
- Folinic acid <=> 5,10-Methenyltetrahydrofolate. ATP + Folinic acid + H+ <=> ADP + Orthophosphate + 5,10-Methenyltetrahydrofolate (R02301, EC 6.3.3.2). Catalysed by 5-formyltetrahydrofolate cyclo-ligase: WALSEDRAFT_60538.
- Tetrahydrofolate <=> 10-Formyltetrahydrofolate. L-Methionyl-tRNA + 10-Formyltetrahydrofolate <=> Tetrahydrofolate + N-Formylmethionyl-tRNA (R03940, EC 2.1.2.9). Catalysed by methionyl-tRNA formyltransferase: WALSEDRAFT_38619.
- Tetrahydrofolate <=> 5,10-Methenyltetrahydrofolate. 5'-Phosphoribosylglycinamide + 5,10-Methenyltetrahydrofolate + H2O <=> 5'-Phosphoribosyl-N-formylglycinamide + Tetrahydrofolate (R04326, EC 2.1.2.2). Catalysed by phosphoribosylglycinamide formyltransferase: WALSEDRAFT_51343.
- Folate <=> Tetrahydrofolate. Tetrahydrofolate + 2 NADP+ <=> Folate + 2 NADPH + 2 H+ (R00940, EC 1.5.1.3). Catalysed by dihydrofolate reductase: WALSEDRAFT_18824.
- Dihydrofolate <=> Folate. Dihydrofolate + NADP+ <=> Folate + NADPH + H+ (R02236, EC 1.5.1.3). Catalysed by dihydrofolate reductase: WALSEDRAFT_18824.
- Thiosulfate <=> Sulfite. Thiosulfate + Cyanide ion <=> Sulfite + Thiocyanate (R01931, EC 2.8.1.1). Catalysed by thiosulfate/3-mercaptopyruvate sulfurtransferase: WALSEDRAFT_58961, WALSEDRAFT_61490.
- Sulfate <=> Adenylyl sulfate. ADP + Sulfate <=> Orthophosphate + Adenylyl sulfate (R00530, EC 2.7.7.5). Catalysed by sulfate adenylyltransferase (ADP) / ATP adenylyltransferase: WALSEDRAFT_44815.
- Adenylyl sulfate <=> P1,P4-Bis(5'-adenosyl)tetraphosphate. Adenylyl sulfate + ATP <=> Sulfate + P1,P4-Bis(5'-adenosyl)tetraphosphate (R01618, EC 2.7.7.53). Catalysed by sulfate adenylyltransferase (ADP) / ATP adenylyltransferase: WALSEDRAFT_44815.
- ADP <=> AMP. ADP + H2O <=> AMP + Orthophosphate (R00122, EC 3.6.1.5). Catalysed by Golgi apyrase: WALSEDRAFT_66984.
- AMP <=> Adenosine. ATP + Adenosine <=> ADP + AMP (R00185, EC 2.7.1.20). Catalysed by adenosine kinase: WALSEDRAFT_60239.
- Adenosine <=> Adenine. Adenosine + Orthophosphate <=> Adenine + alpha-D-Ribose 1-phosphate (R01561, EC 2.4.2.1). Catalysed by purine-nucleoside phosphorylase: WALSEDRAFT_65587.
- AMP <=> Adenine. AMP + Diphosphate <=> Adenine + 5-Phospho-alpha-D-ribose 1-diphosphate (R00190, EC 2.4.2.7). Catalysed by adenine phosphoribosyltransferase: WALSEDRAFT_36655.
- P1,P4-Bis(5'-adenosyl)tetraphosphate <=> ADP. ADP + ATP <=> Orthophosphate + P1,P4-Bis(5'-adenosyl)tetraphosphate (R00126, EC 2.7.7.53). Catalysed by sulfate adenylyltransferase (ADP) / ATP adenylyltransferase: WALSEDRAFT_44815.
- ATP <=> 3',5'-Cyclic AMP. ATP <=> 3',5'-Cyclic AMP + Diphosphate (R00089, EC 4.6.1.1). Catalysed by adenylate cyclase: WALSEDRAFT_43426.
- dATP <=> dADP. dATP + Pyruvate <=> dADP + Phosphoenolpyruvate (R01138, EC 2.7.1.40). Catalysed by pyruvate kinase: WALSEDRAFT_60282.
- dADP <=> dAMP. ATP + dAMP <=> ADP + dADP (R01547, EC 2.7.4.3). Catalysed by adenylate kinase: WALSEDRAFT_31703; adenylate kinase: WALSEDRAFT_45205.
- dAMP <=> Deoxyadenosine. dAMP + H2O <=> Deoxyadenosine + Orthophosphate (R02088, EC 3.1.3.89). Catalysed by 5'-deoxynucleotidase: WALSEDRAFT_15985.
- Deoxyadenosine <=> Deoxyinosine. Deoxyadenosine + H2O <=> Deoxyinosine + Ammonia (R02556, EC 3.5.4.4). Catalysed by adenosine deaminase CECR1: WALSEDRAFT_59987.
- Deoxyadenosine <=> Adenine. Deoxyadenosine + Orthophosphate <=> Adenine + 2-Deoxy-D-ribose 1-phosphate (R02557, EC 2.4.2.1). Catalysed by purine-nucleoside phosphorylase: WALSEDRAFT_65587.
- Hydrogen sulfide <=> S-Sulfanylglutathione. Hydrogen sulfide + Glutathione + Quinone <=> S-Sulfanylglutathione + Hydroquinone (R11929, EC 1.8.5.8). Catalysed by eukaryotic sulfide quinone oxidoreductase: WALSEDRAFT_33204.
- L-Methionine <=> L-Methionine S-oxide. L-Methionine + Thioredoxin disulfide + H2O <=> L-Methionine S-oxide + Thioredoxin (R02025, EC 1.8.4.14). Catalysed by L-methionine (R)-S-oxide reductase: WALSEDRAFT_34813.
- 1-(5'-Phosphoribosyl)-5-amino-4-imidazolecarboxamide <=> 5-Amino-4-imidazolecarboxyamide. 1-(5'-Phosphoribosyl)-5-amino-4-imidazolecarboxamide + Diphosphate <=> 5-Amino-4-imidazolecarboxyamide + 5-Phospho-alpha-D-ribose 1-diphosphate (R04378, EC 2.4.2.7). Catalysed by adenine phosphoribosyltransferase: WALSEDRAFT_36655.
- Hypoxanthine <=> Deoxyinosine. Deoxyinosine + Orthophosphate <=> Hypoxanthine + 2-Deoxy-D-ribose 1-phosphate (R02748, EC 2.4.2.1). Catalysed by purine-nucleoside phosphorylase: WALSEDRAFT_65587.
- Dimethylallyl diphosphate <=> tRNA containing 6-isopentenyladenosine. Dimethylallyl diphosphate + tRNA adenine <=> Diphosphate + tRNA containing 6-isopentenyladenosine (R01122, EC 2.5.1.75). Catalysed by tRNA dimethylallyltransferase: WALSEDRAFT_58206.
- D-Fructose <=> D-Fructose 6-phosphate. ATP + D-Fructose <=> ADP + D-Fructose 6-phosphate (R00760, EC 2.7.1.1). Catalysed by hexokinase: WALSEDRAFT_31679, WALSEDRAFT_33852.
- D-Fructose <=> D-Fructose 1-phosphate. ATP + D-Fructose <=> ADP + D-Fructose 1-phosphate (R00866, EC 2.7.1.3). Catalysed by ketohexokinase: WALSEDRAFT_59637.
- D-Fructose 1-phosphate <=> Glycerone phosphate. D-Fructose 1-phosphate <=> Glycerone phosphate + D-Glyceraldehyde (R02568, EC 4.1.2.13). Catalysed by fructose-bisphosphate aldolase, class I: WALSEDRAFT_59667; fructose-bisphosphate aldolase, class II: WALSEDRAFT_32331.
- beta-D-Glucose <=> beta-D-Glucose 6-phosphate. ATP + beta-D-Glucose <=> ADP + beta-D-Glucose 6-phosphate (R01600, EC 2.7.1.1). Catalysed by hexokinase: WALSEDRAFT_31679, WALSEDRAFT_33852.
- Cytidine <=> Uridine. Cytidine + H2O <=> Uridine + Ammonia (R01878, EC 3.5.4.5). Catalysed by cytidine deaminase: WALSEDRAFT_39931.
- Uracil <=> Pseudouridine 5'-phosphate. Uracil + D-Ribose 5-phosphate <=> Pseudouridine 5'-phosphate + H2O (R01055, EC 4.2.1.70). Catalysed by pseudouridylate synthase / pseudouridine kinase: WALSEDRAFT_61124.
- CMP <=> Cytidine. ATP + Cytidine <=> ADP + CMP (R00513, EC 2.7.1.48). Catalysed by uridine kinase: WALSEDRAFT_59033.
- CMP <=> Cytidine. UTP + Cytidine <=> UDP + CMP (R00516). Catalysed by uridine kinase: WALSEDRAFT_59033.
- CMP <=> Cytidine. GTP + Cytidine <=> GDP + CMP (R00517, EC 2.7.1.48). Catalysed by uridine kinase: WALSEDRAFT_59033.
- CMP <=> Cytidine. dATP + Cytidine <=> dADP + CMP (R01548). Catalysed by uridine kinase: WALSEDRAFT_59033.
- CMP <=> Cytidine. dGTP + Cytidine <=> dGDP + CMP (R02091). Catalysed by uridine kinase: WALSEDRAFT_59033.
- CMP <=> Cytidine. dCTP + Cytidine <=> dCDP + CMP (R02371). Catalysed by uridine kinase: WALSEDRAFT_59033.
- CMP <=> Cytidine. dUTP + Cytidine <=> dUDP + CMP (R02372). Catalysed by uridine kinase: WALSEDRAFT_59033.
- CTP <=> CDP. CTP + H2O <=> CDP + Orthophosphate (R00569, EC 3.6.1.5). Catalysed by Golgi apyrase: WALSEDRAFT_66984.
- CDP <=> CMP. ATP + CMP <=> ADP + CDP (R00512, EC 2.7.4.14). Catalysed by UMP-CMP kinase: WALSEDRAFT_31767.
- CDP <=> CMP. CDP + H2O <=> CMP + Orthophosphate (R00514, EC 3.6.1.5). Catalysed by Golgi apyrase: WALSEDRAFT_66984.
- UTP <=> UDP. UTP + H2O <=> UDP + Orthophosphate (R00159, EC 3.6.1.5). Catalysed by Golgi apyrase: WALSEDRAFT_66984.
- dUDP <=> dUMP. ATP + dUMP <=> ADP + dUDP (R02098, EC 2.7.4.9). Catalysed by dTMP kinase: WALSEDRAFT_43273.
- dUMP <=> dCMP. dCMP + H2O <=> dUMP + Ammonia (R01663, EC 3.5.4.12). Catalysed by dCMP deaminase: WALSEDRAFT_60543.
- D-Proline <=> 1-Pyrroline-2-carboxylate. D-Proline + Oxygen <=> 1-Pyrroline-2-carboxylate + Hydrogen peroxide (R02894, EC 1.4.3.3). Catalysed by D-amino-acid oxidase: WALSEDRAFT_59073.
- Cadaverine <=> 5-Aminopentanal. Cadaverine + H2O + Oxygen <=> 5-Aminopentanal + Ammonia + Hydrogen peroxide (R06740, EC 1.4.3.21). Catalysed by primary-amine oxidase: WALSEDRAFT_16517, WALSEDRAFT_42854, WALSEDRAFT_59349.
- (S)-2,3,4,5-Tetrahydropyridine-2-carboxylate <=> L-Pipecolate. L-Pipecolate + Oxygen <=> (S)-2,3,4,5-Tetrahydropyridine-2-carboxylate + Hydrogen peroxide (R02204, EC 1.5.3.7). Catalysed by sarcosine oxidase / L-pipecolate oxidase: WALSEDRAFT_61560, WALSEDRAFT_9162.
- L-Serine <=> L-Cysteine. L-Serine + Hydrogen sulfide <=> L-Cysteine + H2O (R00891, EC 4.2.1.22). Catalysed by cystathionine beta-synthase: WALSEDRAFT_70555.
- L-Serine <=> 5,10-Methylenetetrahydromethanopterin. L-Serine + 5,6,7,8-Tetrahydromethanopterin <=> 5,10-Methylenetetrahydromethanopterin + Glycine + H2O (R09099, EC 2.1.2.1). Catalysed by glycine hydroxymethyltransferase: WALSEDRAFT_33391.
- UDP-N-acetyl-alpha-D-glucosamine <=> Chitin. UDP-N-acetyl-alpha-D-glucosamine + Chitin <=> UDP + Chitin (R02335, EC 2.4.1.16). Catalysed by chitin synthase: WALSEDRAFT_20827, Chs3p (WALSEDRAFT_30938), WALSEDRAFT_32858, WALSEDRAFT_47261, WALSEDRAFT_59341, WALSEDRAFT_63268, WALSEDRAFT_66236.
- Chitin <=> N-Acetyl-D-glucosamine. Chitin + H2O <=> N-Acetyl-D-glucosamine + Chitin (R01206, EC 3.2.1.14). Catalysed by chitinase: WALSEDRAFT_21228, WALSEDRAFT_32787.
- Chitin <=> Chitobiose. Chitin + H2O <=> Chitobiose + Chitin (R02334, EC 3.2.1.14). Catalysed by chitinase: WALSEDRAFT_21228, WALSEDRAFT_32787.
- Chitobiose <=> N-Acetyl-D-glucosamine. Chitobiose + H2O <=> 2 N-Acetyl-D-glucosamine (R00022, EC 3.2.1.52). Catalysed by hexosaminidase: WALSEDRAFT_60918.
- Uroporphyrinogen I <=> Coproporphyrinogen I. Uroporphyrinogen I <=> Coproporphyrinogen I + 4 CO2 (R04972, EC 4.1.1.37). Catalysed by uroporphyrinogen decarboxylase: WALSEDRAFT_38960.
- Heme <=> Cytochrome c. Cytochrome c <=> Apocytochrome c + Heme (R02480, EC 4.4.1.17). Catalysed by cytochrome c heme-lyase: WALSEDRAFT_20182, WALSEDRAFT_60258.
- Heme <=> Heme O. Heme + H2O + trans,trans-Farnesyl diphosphate <=> Heme O + Diphosphate (R07411, EC 2.5.1.141). Catalysed by heme o synthase: WALSEDRAFT_60542.
- Heme O <=> Heme A. Heme O + H2O + 2 Acceptor <=> Heme A + 2 Reduced acceptor (R07412, EC 1.17.99.9). Catalysed by heme a synthase: WALSEDRAFT_59822.
- Heme <=> Biliverdin. Heme + 6 Reduced ferredoxin + 3 Oxygen + 6 H+ <=> Biliverdin + Fe2+ + CO + 6 Oxidized ferredoxin + 3 H2O (R11579, EC 1.14.15.20). Catalysed by heme oxygenase (biliverdin-producing, ferredoxin): WALSEDRAFT_61376.
- Hydroxyproline <=> L-1-Pyrroline-3-hydroxy-5-carboxylate. Hydroxyproline + NAD+ <=> L-1-Pyrroline-3-hydroxy-5-carboxylate + NADH + H+ (R03291, EC 1.5.1.2). Catalysed by pyrroline-5-carboxylate reductase: WALSEDRAFT_32515.
- Hydroxyproline <=> L-1-Pyrroline-3-hydroxy-5-carboxylate. Hydroxyproline + NADP+ <=> L-1-Pyrroline-3-hydroxy-5-carboxylate + NADPH + H+ (R03293, EC 1.5.1.2). Catalysed by pyrroline-5-carboxylate reductase: WALSEDRAFT_32515.
- alpha-D-Ribose 1-phosphate <=> D-Ribose 5-phosphate (R01057, EC 5.4.2.2). Catalysed by phosphoglucomutase: WALSEDRAFT_33937.
- UMP <=> Uracil. UMP + Diphosphate <=> Uracil + 5-Phospho-alpha-D-ribose 1-diphosphate (R00966, EC 2.4.2.9). Catalysed by uracil phosphoribosyltransferase: WALSEDRAFT_31503.
- UMP <=> Uridine. UTP + Uridine <=> UDP + UMP (R00967). Catalysed by uridine kinase: WALSEDRAFT_59033.
- UMP <=> Uridine. GTP + Uridine <=> GDP + UMP (R00968, EC 2.7.1.48). Catalysed by uridine kinase: WALSEDRAFT_59033.

This pathway is Metabolic pathways - Wallemia mellicola.
KEGG pathway wse01100
